EMBL GEMs Faecalibacterium prausnitzii A2 165: Fatty Acid Degradation
Organism: Faecalibacterium prausnitzii A2 165
3 reactions and 3 genes.
The model file names no subsystems; reactions are grouped by the subsystem or pathway that their identifiers have in BiGG, VMH, KEGG or MetaCyc, so a group may be only a fragment of its pathway.

1. Acyl-CoA dehydrogenase (butanoyl-CoA), EC 1.3.99.2
   Crotonoyl-CoA + H+ + NADH => Butanoyl-CoA + NAD+  (cytosol)
   Genes: WP_005932748.1

2. Acyl-CoA dehydrogenase (hexanoyl-CoA), EC 1.3.1.44
   H+ + Trans-Hex-2-enoyl-CoA + NADH => Hexanoyl-CoA (n-C6:0CoA) + NAD+  (cytosol)
   Genes: WP_005932748.1

3. Fatty acid  CoA ligase  tetradecanoate
   ATP + CoA + Tetradecanoate (n-C14:0) => AMP + Diphosphate + Tetradecanoyl-CoA (n-C14:0CoA)  (cytosol)
   Genes: WP_005931780.1 or WP_005934956.1

Genes: WP_005932748.1, WP_005931780.1, WP_005934956.1